One subsystem of Path2Models BMID000000141416, a genome-scale metabolic model of Enterococcus faecalis (strain ATCC 700802 / V583): 3 reactions and 8 genes.
The model assigns no subsystems; reactions are grouped by the KEGG pathway of their KEGG reaction, so a group may be only a fragment of its pathway. Arrows are two-way because the pipeline did not curate directions.

1. D-alanine:D-alanine ligase (ADP-forming), EC 6.3.2.4
   H(+) + D-alanyl-D-alanine + ADP + phosphate <-> 2 D-alanine zwitterion + ATP  (intracellular)
   Genes: EF0843 or MetaCyc_GHI1_824_MONOMER

2. alanine racemase, EC 5.1.1.1
   D-alanine zwitterion <-> L-alanine zwitterion  (intracellular)
   Genes: EF0849 or MetaCyc_GHI1_830_MONOMER

3. D-Alanine:poly(ribitol phosphate) ligase (AMP-forming), EC 6.1.1.13
   H(+) + diphosphate(3-) + AMP + O-D-alanyl-poly(ribitol phosphate) <-> D-alanine zwitterion + poly(ribitol phosphate) + ATP  (intracellular)
   Genes: EF2747 or EF2749 or MetaCyc_GHI1_2682_MONOMER or MetaCyc_GHI1_2684_MONOMER

Genes: EF0843, MetaCyc_GHI1_824_MONOMER, EF0849, MetaCyc_GHI1_830_MONOMER, EF2747, EF2749, MetaCyc_GHI1_2682_MONOMER, MetaCyc_GHI1_2684_MONOMER

Subsystem: D-Alanine metabolism